guanine and guanosine salvage in an organism or community that the file does not name
Subsystem of myb71 (jotech/gapseq), a genome-scale metabolic model of an organism or community that the file does not name. It holds 7 reactions and 1 gene.

1. AMP:diphosphate phospho-D-ribosyltransferase, EC 2.4.2.7
   Adenine + PRPP -> PPi + H+ + AMP  (cytosol)
   Genes: MYb71_1_1864

2. IMP:diphosphate phospho-D-ribosyltransferase, EC 2.4.2.8
   PRPP + HYXN -> PPi + H+ + IMP  (cytosol)

3. GMP:diphosphate 5-phospho-alpha-D-ribosyltransferase, EC 2.4.2.7
   PRPP + Guanine -> PPi + H+ + GMP  (cytosol)
   Genes: MYb71_1_1864

4. XMP:pyrophosphate phosphoribosyltransferase, EC 2.4.2.22
   PRPP + XAN -> PPi + H+ + XMP  (cytosol)

5. 6-thioinosine 5'-monophosphate:diphosphate phospho-D-ribosyltransferase, EC 2.4.2.8
   PRPP + Mercaptopurine <-> PPi + 6-Thioinosine 5'-monophosphate  (cytosol)

6. 6-methylthiopurine 5'-monophosphate ribonucleotide:diphosphate phospho-D-ribosyltransferase, EC 2.4.2.8
   PRPP + 6-Methylmercaptopurine -> PPi + 6-Methylthioinosine-5'-monophosphate  (cytosol)

7. 6-thioguanosine monophosphate:diphosphate phospho-D-ribosyltransferase, EC 2.4.2.8
   PRPP + Thioguanine <-> PPi + 6-Thioguanosine monophosphate  (cytosol)